Organism: Homo sapiens
Category: Metabolic

## Summary
A triglyceride (TG, triacylglycerol, TAG, or triacylglyceride) is an ester derived from glycerol and three fatty acids. Triglycerides are the main constituents of body fat in humans and other animals, as well as vegetable fat. They are also present in the blood to enable the bidirectional transference of adipose fat and blood glucose from the liver, and are a major component of human skin oils. (Wikipedia) De novo biosynthesis of triglycerides is also known as the phosphatidic acid pathway, and it is mainly associated with the liver and adipose tissue. All membrane-localized enzymes are coloured dark green in the image. First, dihydroxyacetone phosphate (or glycerone phosphate) from glycolysis is used by the cytosolic enzyme glycerol-3-phosphate dehydrogenase [NAD(+)] to synthesize sn-glycerol 3-phosphate. Second, the mitochondrial outer membrane enzyme glycerol-3-phosphate acyltransferase esterifies an acyl-group to the sn-1 position of sn-glycerol 3-phosphate to form 1-acyl-sn-glycerol 3-phosphate (lysophosphatidic acid or LPA). The next three steps are localized to the endoplasmic reticulum membrane. The enzyme 1-acyl-sn-glycerol-3-phosphate acyltransferase converts LPA into phosphatidic acid (1,2-diacyl-sn-glycerol 3-phosphate) by esterifying an acyl-group to the sn-2 position of the glycerol backbone. Next, magnesium-dependent phosphatidate phosphatase catalyzes the conversion of phosphatidic acid into diacylglycerol. Last, the enzyme diacylglycerol O-acyltransferase synthesizes triacylglycerol from diacylglycerol and a fatty acyl-CoA.

## Reactions and transport
1. NADH + Dihydroxyacetone phosphate + Hydrogen Ion => NAD + Glycerol 3-phosphate; catalyst: Glycerol-3-phosphate dehydrogenase [NAD(+)], cytoplasmic (GPD1)
2. Tetradecanoyl-CoA + Glycerol 3-phosphate => Coenzyme A + LPA(14:0/0:0); catalyst: Glycerol-3-phosphate acyltransferase 1, mitochondrial (GPAM)
3. LPA(14:0/0:0) + Eicosadienoyl-CoA => Coenzyme A + PA(14:0/20:2(11Z,14Z)); catalyst: 1-acyl-sn-glycerol-3-phosphate acyltransferase alpha (AGPAT1)
4. Water + PA(14:0/20:2(11Z,14Z)) => DG(14:0/20:2(11Z,14Z)/0:0) + Phosphate; catalyst: Phosphatidate phosphatase LPIN1 (LPIN1)
5. Docosahexaenoyl-CoA + DG(14:0/20:2(11Z,14Z)/0:0) => Coenzyme A + TG(14:0/20:2(11Z,14Z)/22:6(4Z,7Z,10Z,13Z,16Z,19Z)); catalyst: Diacylglycerol O-acyltransferase 1 (DGAT1)

## Linked pathways
Glycolysis via Dihydroxyacetone phosphate

## Proteins
Glycerol-3-phosphate acyltransferase 1, mitochondrial (GPAM, Q9HCL2); Glycerol-3-phosphate dehydrogenase [NAD(+)], cytoplasmic (GPD1, P21695); 1-acyl-sn-glycerol-3-phosphate acyltransferase alpha (AGPAT1, Q99943); Diacylglycerol O-acyltransferase 1 (DGAT1, O75907); Phosphatidate phosphatase LPIN1 (LPIN1, Q14693)

## Metabolites
Coenzyme A; DG(14:0/20:2(11Z,14Z)/0:0); Dihydroxyacetone phosphate; Docosahexaenoyl-CoA; Eicosadienoyl-CoA; Glycerol 3-phosphate; Hydrogen Ion; LPA(14:0/0:0); NAD; NADH; PA(14:0/20:2(11Z,14Z)); Phosphate; TG(14:0/20:2(11Z,14Z)/22:6(4Z,7Z,10Z,13Z,16Z,19Z)); Tetradecanoyl-CoA; Water

## References
PMID 18238778, PMID 21873652, PMID 16214399, PMID 8944226, PMID 24549054, PMID 7772607, PMID 14702039, PMID 17974005

Pathway: De Novo Triacylglycerol Biosynthesis TG(14:0/20:2(11Z,14Z)/22:6(4Z,7Z,10Z,13Z,16Z,19Z)) (SMP0032465, PW033365)